ganglio-series glycosphingolipids biosynthesis in an organism or community that the file does not name
Subsystem of Mergem of  translated to metanetx (mergem v1.1.0) (natJimenez/eukaryo_methods), a genome-scale metabolic model of an organism or community that the file does not name. It holds 20 reactions and 17 genes.

1. ceramide glucosyltransferase
   UDP-α-D-glucose + a sphingosine ceramide -> a β-D-glucosyl-N-acylsphingosine + UDP + H+  (cytosol)
   Genes: gp_EGW__ZERO____FIVE____THREE____ONE____EIGHT______FOUR____SIX______ONE__ or gp_EGW__ZERO____ZERO____SIX____SIX____ZERO______FOUR____SIX______ONE__

2. glucosylceramide β-1,4-galactosyltransferase
   UDP-α-D-galactose + a β-D-glucosyl-N-acylsphingosine -> a lactosylceramide + H+ + UDP  (cytosol)
   Genes: gp_EGW__ZERO____EIGHT____SEVEN____SEVEN____FIVE______FOUR____SIX______ONE__ or gp_EGW__ZERO____FIVE____FIVE____ZERO____NINE______FOUR____SIX______ONE__

3. lactosylceramide α-2,6-sialyltransferase
   CMP-N-acetyl-β-neuraminate + a lactosylceramide -> an N-acetyl-α-neuraminyl-(2→6)-β-galactosyl-(1→4)-β-D-glucosyl-(1↔1)-ceramide + CMP + H+  (cytosol)
   Genes: gp_EGV__NINE____EIGHT____EIGHT____ONE____EIGHT______FOUR____SIX______ONE__ or gp_EGW__ZERO____ONE____NINE____EIGHT____ONE______FOUR____SIX______ONE__

4. lactosylceramide α-2,3-sialyltransferase
   CMP-N-acetyl-β-neuraminate + a lactosylceramide -> a ganglioside GM3 + CMP + H+  (cytosol)
   Genes: gp_EGW__ONE____TWO____FOUR____THREE____TWO______FOUR____SIX______ONE__

5. ganglioside GM3 β-1,4 N-acetylgalactosaminyltransferase
   a ganglioside GM3 + UDP-N-acetyl-α-D-galactosamine -> a ganglioside GM2 + H+ + UDP  (cytosol)
   Genes: gp_EGW__ZERO____ONE____SEVEN____SIX____FOUR______FOUR____SIX______ONE__ or gp_EGW__ZERO____TWO____TWO____EIGHT____FOUR______FOUR____SIX______ONE__

6. ganglioside GM2 β-1,3-galactosyltransferase
   UDP-α-D-galactose + a ganglioside GM2 -> a ganglioside GM1a + H+ + UDP  (cytosol)
   Genes: gp_EGW__ONE____THREE____THREE____ONE____TWO______FOUR____SIX______ONE__

7. monosialoganglioside sialyltransferase
   CMP-N-acetyl-β-neuraminate + a ganglioside GM1a -> a ganglioside GD1a + CMP + H+  (cytosol)
   Genes: gp_EGW__ZERO____FOUR____ONE____ONE____FIVE______FOUR____SIX______ONE__ or gp_EGW__ONE____ONE____ONE____TWO____FIVE______FOUR____SIX______ONE__ or gp_EGW__ZERO____NINE____FIVE____ONE____FIVE______FOUR____SIX______ONE__

8. ganglioside GD1a α-2,8-sialyltransferase
   CMP-N-acetyl-β-neuraminate + a ganglioside GD1a -> a ganglioside GT1a + CMP + H+  (cytosol)
   Genes: gp_EGW__ZERO____TWO____ZERO____FIVE____FOUR______FOUR____SIX______ONE__ or gp_EGW__ZERO____ZERO____FIVE____SIX____TWO______FOUR____SIX______ONE__

9. ganglioside GM3 α-2,8-sialyltransferase
   CMP-N-acetyl-β-neuraminate + a ganglioside GM3 -> a ganglioside GD3 + CMP + H+  (cytosol)
   Genes: gp_EGW__ZERO____TWO____ZERO____FIVE____FOUR______FOUR____SIX______ONE__ or gp_EGW__ZERO____ZERO____FIVE____SIX____TWO______FOUR____SIX______ONE__

10. ganglioside GD3 β-1,4 N-acetylgalactosaminyltransferase
   UDP-N-acetyl-α-D-galactosamine + a ganglioside GD3 -> a ganglioside GD2 + H+ + UDP  (cytosol)
   Genes: gp_EGW__ZERO____ONE____SEVEN____SIX____FOUR______FOUR____SIX______ONE__ or gp_EGW__ZERO____TWO____TWO____EIGHT____FOUR______FOUR____SIX______ONE__

11. ganglioside GD2 β-1,3-galactosyltransferase
   UDP-α-D-galactose + a ganglioside GD2 -> a ganglioside GD1b + UDP + H+  (cytosol)
   Genes: gp_EGW__ONE____THREE____THREE____ONE____TWO______FOUR____SIX______ONE__

12. ganglioside GD3 α-2,8-sialyltransferase
   CMP-N-acetyl-β-neuraminate + a ganglioside GD3 -> a ganglioside GT3 + CMP + H+  (cytosol)
   Genes: gp_EGW__ZERO____TWO____ZERO____FIVE____FOUR______FOUR____SIX______ONE__ or gp_EGW__ZERO____ZERO____FIVE____SIX____TWO______FOUR____SIX______ONE__

13. ganglioside GT3 β-1,4 N-acetylgalactosaminyltransferase
   UDP-N-acetyl-α-D-galactosamine + a ganglioside GT3 -> a ganglioside GT2 + H+ + UDP  (cytosol)
   Genes: gp_EGW__ZERO____ONE____SEVEN____SIX____FOUR______FOUR____SIX______ONE__ or gp_EGW__ZERO____TWO____TWO____EIGHT____FOUR______FOUR____SIX______ONE__

14. ganglioside GT2 β-1,3-galactosyltransferase
   UDP-α-D-galactose + a ganglioside GT2 -> a ganglioside GT1c + UDP + H+  (cytosol)
   Genes: gp_EGW__ONE____THREE____THREE____ONE____TWO______FOUR____SIX______ONE__

15. lactosylceramide β-1,4 N-acetylgalactosaminyltransferase
   UDP-N-acetyl-α-D-galactosamine + a lactosylceramide -> a ganglioside GA2 + H+ + UDP  (cytosol)
   Genes: gp_EGW__ZERO____ONE____SEVEN____SIX____FOUR______FOUR____SIX______ONE__ or gp_EGW__ZERO____TWO____TWO____EIGHT____FOUR______FOUR____SIX______ONE__

16. ganglioside GA2 β-1,3-galactosyltransferase
   UDP-α-D-galactose + a ganglioside GA2 -> a ganglioside GA1 + UDP + H+  (cytosol)
   Genes: gp_EGW__ONE____THREE____THREE____ONE____TWO______FOUR____SIX______ONE__

17. ganglioside GA1 α-2,3-sialyltransferase
   CMP-N-acetyl-β-neuraminate + a ganglioside GA1 -> a ganglioside GM1b + CMP + H+  (cytosol)
   Genes: gp_EGW__ONE____ONE____ONE____TWO____FIVE______FOUR____SIX______ONE__ or gp_EGW__ZERO____NINE____FIVE____ONE____FIVE______FOUR____SIX______ONE__ or gp_EGW__ZERO____FOUR____ONE____ONE____FIVE______FOUR____SIX______ONE__ or gp_EGW__ONE____FOUR____FIVE____SEVEN____NINE______FOUR____SIX______ONE__ or gp_EGW__ONE____ZERO____EIGHT____FOUR____ONE______FOUR____SIX______ONE__

18. ganglioside GM1b α-2,8-sialyltransferase
   CMP-N-acetyl-β-neuraminate + a ganglioside GM1b -> a ganglioside GD1c + CMP + H+  (cytosol)
   Genes: gp_EGW__ZERO____TWO____ZERO____FIVE____FOUR______FOUR____SIX______ONE__ or gp_EGW__ZERO____ZERO____FIVE____SIX____TWO______FOUR____SIX______ONE__

19. ganglioside GT1b α-2,8-sialyltransferase
   CMP-N-acetyl-β-neuraminate + a ganglioside GT1b -> a ganglioside GQ1b + CMP + H+  (cytosol)
   Genes: gp_EGW__ZERO____TWO____ZERO____FIVE____FOUR______FOUR____SIX______ONE__ or gp_EGW__ZERO____ZERO____FIVE____SIX____TWO______FOUR____SIX______ONE__

20. ganglioside GQ1c α-2,8-sialyltransferase
   CMP-N-acetyl-β-neuraminate + a ganglioside GQ1c -> a ganglioside GP1c + CMP + H+  (cytosol)
   Genes: gp_EGW__ZERO____TWO____ZERO____FIVE____FOUR______FOUR____SIX______ONE__ or gp_EGW__ZERO____ZERO____FIVE____SIX____TWO______FOUR____SIX______ONE__